miBC2022_Adlercreutzia_aquisgranensis_DSM108611-draft (thh32/MiMiC2): L-isoleucine biosynthesis I (from threonine)
Organism: an organism or community that the file does not name
23 reactions and 8 genes.

1. L-serine ammonia-lyase, EC 4.3.1.17, 4.2.1.13
   L-Serine => Pyruvate + NH3  (cytosol)
   Genes: NODE_21_length_8557_cov_381.692099_4424_3246
   KEGG R00220, R00223; MetaNetX MNXR104339

2. pyruvate:pyruvate acetaldehydetransferase (decarboxylating), EC 2.2.1.6, 4.1.3.18
   2 Pyruvate + H+ => CO2 + ALCTT  (cytosol)
   Genes: NODE_10_length_132925_cov_366.674018_77202_78917 or NODE_9_length_137209_cov_376.692982_128484_130061
   KEGG R00006; MetaNetX MNXR106335

3. 2-Acetolactate pyruvate-lyase (carboxylating), EC 2.2.1.6, 4.1.3.18
   ALCTT + TPP <=> Pyruvate + 2-Hydroxyethyl-ThPP  (cytosol)
   Genes: NODE_10_length_132925_cov_366.674018_77202_78917 or NODE_9_length_137209_cov_376.692982_128484_130061
   KEGG R03050; MetaNetX MNXR107912

4. pyruvate:thiamin diphosphate acetaldehydetransferase (decarboxylating), EC 2.2.1.6, 4.1.3.18
   Pyruvate + H+ + TPP => CO2 + 2-Hydroxyethyl-ThPP  (cytosol)
   Genes: NODE_10_length_132925_cov_366.674018_77202_78917 or NODE_9_length_137209_cov_376.692982_128484_130061
   KEGG R00014; MetaNetX MNXR102428

5. (S)-2-Aceto-2-hydroxybutanoate pyruvate-lyase (carboxylating), EC 2.2.1.6, 4.1.3.18
   2-Hydroxyethyl-ThPP + 2-Oxobutyrate <=> TPP + 2-Aceto-2-hydroxybutanoate  (cytosol)
   Genes: NODE_10_length_132925_cov_366.674018_77202_78917 or NODE_9_length_137209_cov_376.692982_128484_130061

6. (S)-2-Acetolactate pyruvate-lyase (carboxylating), EC 2.2.1.6, 4.1.3.18
   TPP + (2S)-2-hydroxy-2-methyl-3-oxobutanoate <=> Pyruvate + 2-Hydroxyethyl-ThPP  (cytosol)
   Genes: NODE_10_length_132925_cov_366.674018_77202_78917 or NODE_9_length_137209_cov_376.692982_128484_130061

7. pyruvate:2-oxobutanoate acetaldehydetransferase (decarboxylating), EC 2.2.1.6, 4.1.3.18
   Pyruvate + H+ + 2-Oxobutyrate => CO2 + 2-Aceto-2-hydroxybutanoate  (cytosol)
   Genes: NODE_10_length_132925_cov_366.674018_77202_78917 or NODE_9_length_137209_cov_376.692982_128484_130061

8. (S)-2-Aceto-2-hydroxybutanoate:NADP+ oxidoreductase (isomerizing), EC 1.1.1.86, 1.1.1.89
   2-Aceto-2-hydroxybutanoate <=> (R)-3-Hydroxy-3-methyl-2-oxopentanoate  (cytosol)
   Genes: NODE_10_length_132925_cov_366.674018_79694_80674

9. (R)-2,3-Dihydroxy-3-methylpentanoate:NADP+ oxidoreductase (isomerizing), EC 1.1.1.86, 1.1.1.89
   NADP + 2,3-Dihydroxy-3-methylvalerate <=> H+ + NADPH + (R)-3-Hydroxy-3-methyl-2-oxopentanoate  (cytosol)
   Genes: NODE_10_length_132925_cov_366.674018_79694_80674

10. ketol-acid reductoisomerase (2-Acetolactate), EC 1.1.1.86, 1.1.1.89
   H+ + NADPH + 2-Aceto-2-hydroxybutanoate <=> NADP + 2,3-Dihydroxy-3-methylvalerate  (cytosol)
   Genes: NODE_10_length_132925_cov_366.674018_79694_80674

11. (R)-2,3-Dihydroxy-3-methylpentanoate hydro-lyase, EC 4.2.1.9
   2,3-Dihydroxy-3-methylvalerate => H2O + 3MOP  (cytosol)
   Genes: NODE_10_length_132925_cov_366.674018_75469_77130

12. L-Isoleucine:2-oxoglutarate aminotransferase, EC 2.6.1.6, 2.6.1.42
   2-Oxoglutarate + L-Isoleucine <=> L-Glutamate + 3MOP  (cytosol)
   Genes: NODE_7_length_156666_cov_373.657805_83522_82350 or NODE_8_length_153514_cov_386.086205_110676_109777
   KEGG R02199; MetaNetX MNXR96228

13. L-Leucine:2-oxoglutarate aminotransferase, EC 2.6.1.6, 2.6.1.42
   2-Oxoglutarate + L-Leucine <=> L-Glutamate + 4MOP  (cytosol)
   Genes: NODE_7_length_156666_cov_373.657805_83522_82350 or NODE_8_length_153514_cov_386.086205_110676_109777
   KEGG R01090; MetaNetX MNXR96229

14. L-Valine:2-oxoglutarate aminotransferase, EC 2.6.1.6, 2.6.1.42
   2-Oxoglutarate + L-Valine <=> L-Glutamate + 3-Methyl-2-oxobutanoate  (cytosol)
   Genes: NODE_7_length_156666_cov_373.657805_83522_82350 or NODE_8_length_153514_cov_386.086205_110676_109777
   KEGG R01214; MetaNetX MNXR96230

15. dihydroxy-acid dehydratase (2,3-dihydroxy-3-methylpentanoate), EC 4.2.1.9
   2,3-Dihydroxy-3-methylvalerate => H2O + (R)-2-Oxo-3-methylpentanoate  (cytosol)
   Genes: NODE_10_length_132925_cov_366.674018_75469_77130

16. pyruvate:pyruvate acetaldehydetransferase (decarboxylating), EC 2.2.1.6, 4.1.3.18
   2 Pyruvate + H+ => CO2 + (2S)-2-hydroxy-2-methyl-3-oxobutanoate  (cytosol)
   Genes: NODE_10_length_132925_cov_366.674018_77202_78917 or NODE_9_length_137209_cov_376.692982_128484_130061

17. (R)-2,3-Dihydroxy-3-methylbutanoate:NADP+ oxidoreductase (isomerizing), EC 1.1.1.86, 1.1.1.89
   NADP + (2R)-2,3-dihydroxy-3-methylbutanoate <=> H+ + NADPH + (2S)-2-hydroxy-2-methyl-3-oxobutanoate  (cytosol)
   Genes: NODE_10_length_132925_cov_366.674018_79694_80674

18. (S)-2-Acetolactate methylmutase, EC 1.1.1.86, 1.1.1.89
   (2S)-2-hydroxy-2-methyl-3-oxobutanoate <=> 2-Oxo-3-hydroxyisovalerate  (cytosol)
   Genes: NODE_10_length_132925_cov_366.674018_79694_80674

19. (R)-2,3-Dihydroxy-3-methylbutanoate:NADP+ oxidoreductase (isomerizing), EC 1.1.1.86, 1.1.1.89
   NADP + 2,3-Dihydroxy-isovalerate <=> H+ + NADPH + 2-Oxo-3-hydroxyisovalerate  (cytosol)
   Genes: NODE_10_length_132925_cov_366.674018_79694_80674

20. 2,3-Dihydroxy-3-methylbutanoate:NADP+ oxidoreductase (isomerizing), EC 1.1.1.86, 1.1.1.89
   ALCTT + H+ + NADPH => NADP + 2,3-Dihydroxy-isovalerate  (cytosol)
   Genes: NODE_10_length_132925_cov_366.674018_79694_80674
   KEGG R03051; MetaNetX MNXR107913

21. 2,3-Dihydroxy-3-methylbutanoate hydro-lyase, EC 4.2.1.9
   2,3-Dihydroxy-isovalerate => H2O + 3-Methyl-2-oxobutanoate  (cytosol)
   Genes: NODE_10_length_132925_cov_366.674018_75469_77130
   KEGG R01209; MetaNetX MNXR106867

22. L-threonine ammonia-lyase (2-oxobutanoate-forming), EC 4.3.1.19, 4.2.1.16
   L-Threonine => NH3 + 2-Oxobutyrate  (cytosol)
   Genes: NODE_21_length_8557_cov_381.692099_4427_3414
   KEGG R00996; MetaNetX MNXR104714

23. (R)-2,3-Dihydroxy-3-methylbutanoate hydro-lyase, EC 4.2.1.9
   (2R)-2,3-dihydroxy-3-methylbutanoate => H2O + 3-Methyl-2-oxobutanoate  (cytosol)
   Genes: NODE_10_length_132925_cov_366.674018_75469_77130